2-acylglycerol O-acyltransferase 1 (gene MOGAT1, UniProt Q96PD6, HMDBP04645, locus 2q36.1); also called Acyl-CoA:monoacylglycerol acyltransferase 1, Diacylglycerol O-acyltransferase candidate 2, Diacylglycerol acyltransferase 2-like protein 1, MGAT1, Monoacylglycerol O-acyltransferase 1, hDC2 (part 12 of 28)

Organism: Homo sapiens

Associated metabolites:
TG(14:1(9Z)/18:1(9Z)/22:2(13Z,16Z)); TG(14:1(9Z)/18:1(9Z)/22:4(7Z,10Z,13Z,16Z)); TG(14:1(9Z)/18:1(9Z)/22:5(4Z,7Z,10Z,13Z,16Z)); TG(14:1(9Z)/18:1(9Z)/18:3(9Z,12Z,15Z)); TG(14:1(9Z)/18:1(9Z)/18:4(6Z,9Z,12Z,15Z)); TG(14:1(9Z)/18:1(9Z)/20:4(8Z,11Z,14Z,17Z)); TG(14:1(9Z)/18:1(9Z)/20:5(5Z,8Z,11Z,14Z,17Z)); TG(14:1(9Z)/18:1(9Z)/22:5(7Z,10Z,13Z,16Z,19Z)); TG(14:1(9Z)/18:1(9Z)/22:6(4Z,7Z,10Z,13Z,16Z,19Z)); TG(14:1(9Z)/18:1(9Z)/O-18:0); TG(14:1(9Z)/20:1(11Z)/14:1(9Z)); TG(14:1(9Z)/20:1(11Z)/16:1(9Z)); TG(14:1(9Z)/20:1(11Z)/18:1(11Z)); TG(14:1(9Z)/20:1(11Z)/18:1(9Z)); TG(14:1(9Z)/20:1(11Z)/20:1(11Z)); TG(14:1(9Z)/20:1(11Z)/20:3(5Z,8Z,11Z)); TG(14:1(9Z)/20:1(11Z)/22:1(13Z)); TG(14:1(9Z)/20:1(11Z)/24:1(15Z)); TG(14:1(9Z)/20:1(11Z)/18:2(9Z,12Z)); TG(14:1(9Z)/20:1(11Z)/18:3(6Z,9Z,12Z)); TG(14:1(9Z)/20:1(11Z)/20:2n6); TG(14:1(9Z)/20:1(11Z)/20:3n6); TG(14:1(9Z)/20:1(11Z)/20:4(5Z,8Z,11Z,14Z)); TG(14:1(9Z)/20:1(11Z)/22:2(13Z,16Z)); TG(14:1(9Z)/20:1(11Z)/22:4(7Z,10Z,13Z,16Z)); TG(14:1(9Z)/20:1(11Z)/22:5(4Z,7Z,10Z,13Z,16Z)); TG(14:1(9Z)/20:1(11Z)/18:3(9Z,12Z,15Z)); TG(14:1(9Z)/20:1(11Z)/18:4(6Z,9Z,12Z,15Z)); TG(14:1(9Z)/20:1(11Z)/20:4(8Z,11Z,14Z,17Z)); TG(14:1(9Z)/20:1(11Z)/20:5(5Z,8Z,11Z,14Z,17Z)); TG(14:1(9Z)/20:1(11Z)/22:5(7Z,10Z,13Z,16Z,19Z)); TG(14:1(9Z)/20:1(11Z)/22:6(4Z,7Z,10Z,13Z,16Z,19Z)); TG(14:1(9Z)/20:1(11Z)/O-18:0); TG(14:1(9Z)/20:3(5Z,8Z,11Z)/14:1(9Z)); TG(14:1(9Z)/20:3(5Z,8Z,11Z)/16:1(9Z)); TG(14:1(9Z)/20:3(5Z,8Z,11Z)/18:1(11Z)); TG(14:1(9Z)/20:3(5Z,8Z,11Z)/18:1(9Z)); TG(14:1(9Z)/20:3(5Z,8Z,11Z)/20:1(11Z)); TG(14:1(9Z)/20:3(5Z,8Z,11Z)/20:3(5Z,8Z,11Z)); TG(14:1(9Z)/20:3(5Z,8Z,11Z)/22:1(13Z)); TG(14:1(9Z)/20:3(5Z,8Z,11Z)/24:1(15Z)); TG(14:1(9Z)/20:3(5Z,8Z,11Z)/18:2(9Z,12Z)); TG(14:1(9Z)/20:3(5Z,8Z,11Z)/18:3(6Z,9Z,12Z)); TG(14:1(9Z)/20:3(5Z,8Z,11Z)/20:2n6); TG(14:1(9Z)/20:3(5Z,8Z,11Z)/20:3n6); TG(14:1(9Z)/20:3(5Z,8Z,11Z)/20:4(5Z,8Z,11Z,14Z)); TG(14:1(9Z)/20:3(5Z,8Z,11Z)/22:2(13Z,16Z)); TG(14:1(9Z)/20:3(5Z,8Z,11Z)/22:4(7Z,10Z,13Z,16Z)); TG(14:1(9Z)/20:3(5Z,8Z,11Z)/22:5(4Z,7Z,10Z,13Z,16Z)); TG(14:1(9Z)/20:3(5Z,8Z,11Z)/18:3(9Z,12Z,15Z)); TG(14:1(9Z)/20:3(5Z,8Z,11Z)/18:4(6Z,9Z,12Z,15Z)); TG(14:1(9Z)/20:3(5Z,8Z,11Z)/20:4(8Z,11Z,14Z,17Z)); TG(14:1(9Z)/20:3(5Z,8Z,11Z)/20:5(5Z,8Z,11Z,14Z,17Z)); TG(14:1(9Z)/20:3(5Z,8Z,11Z)/22:5(7Z,10Z,13Z,16Z,19Z)); TG(14:1(9Z)/20:3(5Z,8Z,11Z)/22:6(4Z,7Z,10Z,13Z,16Z,19Z)); TG(14:1(9Z)/20:3(5Z,8Z,11Z)/O-18:0); TG(14:1(9Z)/22:1(13Z)/14:1(9Z)); TG(14:1(9Z)/22:1(13Z)/16:1(9Z)); TG(14:1(9Z)/22:1(13Z)/18:1(11Z)); TG(14:1(9Z)/22:1(13Z)/18:1(9Z)); TG(14:1(9Z)/22:1(13Z)/20:1(11Z)); TG(14:1(9Z)/22:1(13Z)/20:3(5Z,8Z,11Z)); TG(14:1(9Z)/22:1(13Z)/22:1(13Z)); TG(14:1(9Z)/22:1(13Z)/24:1(15Z)); TG(14:1(9Z)/22:1(13Z)/18:2(9Z,12Z)); TG(14:1(9Z)/22:1(13Z)/18:3(6Z,9Z,12Z)); TG(14:1(9Z)/22:1(13Z)/20:2n6); TG(14:1(9Z)/22:1(13Z)/20:3n6); TG(14:1(9Z)/22:1(13Z)/20:4(5Z,8Z,11Z,14Z)); TG(14:1(9Z)/22:1(13Z)/22:2(13Z,16Z)); TG(14:1(9Z)/22:1(13Z)/22:4(7Z,10Z,13Z,16Z)); TG(14:1(9Z)/22:1(13Z)/22:5(4Z,7Z,10Z,13Z,16Z)); TG(14:1(9Z)/22:1(13Z)/18:3(9Z,12Z,15Z)); TG(14:1(9Z)/22:1(13Z)/18:4(6Z,9Z,12Z,15Z)); TG(14:1(9Z)/22:1(13Z)/20:4(8Z,11Z,14Z,17Z)); TG(14:1(9Z)/22:1(13Z)/20:5(5Z,8Z,11Z,14Z,17Z)); TG(14:1(9Z)/22:1(13Z)/22:5(7Z,10Z,13Z,16Z,19Z)); TG(14:1(9Z)/22:1(13Z)/22:6(4Z,7Z,10Z,13Z,16Z,19Z)); TG(14:1(9Z)/22:1(13Z)/O-18:0); TG(14:1(9Z)/24:1(15Z)/14:1(9Z)); TG(14:1(9Z)/24:1(15Z)/16:1(9Z)); TG(14:1(9Z)/24:1(15Z)/18:1(11Z)); TG(14:1(9Z)/24:1(15Z)/18:1(9Z)); TG(14:1(9Z)/24:1(15Z)/20:1(11Z)); TG(14:1(9Z)/24:1(15Z)/20:3(5Z,8Z,11Z)); TG(14:1(9Z)/24:1(15Z)/22:1(13Z)); TG(14:1(9Z)/24:1(15Z)/24:1(15Z)); TG(14:1(9Z)/24:1(15Z)/18:2(9Z,12Z)); TG(14:1(9Z)/24:1(15Z)/18:3(6Z,9Z,12Z)); TG(14:1(9Z)/24:1(15Z)/20:2n6); TG(14:1(9Z)/24:1(15Z)/20:3n6); TG(14:1(9Z)/24:1(15Z)/20:4(5Z,8Z,11Z,14Z)); TG(14:1(9Z)/24:1(15Z)/22:2(13Z,16Z)); TG(14:1(9Z)/24:1(15Z)/22:4(7Z,10Z,13Z,16Z)); TG(14:1(9Z)/24:1(15Z)/22:5(4Z,7Z,10Z,13Z,16Z)); TG(14:1(9Z)/24:1(15Z)/18:3(9Z,12Z,15Z)); TG(14:1(9Z)/24:1(15Z)/18:4(6Z,9Z,12Z,15Z)); TG(14:1(9Z)/24:1(15Z)/20:4(8Z,11Z,14Z,17Z)); TG(14:1(9Z)/24:1(15Z)/20:5(5Z,8Z,11Z,14Z,17Z)); TG(14:1(9Z)/24:1(15Z)/22:5(7Z,10Z,13Z,16Z,19Z)); TG(14:1(9Z)/24:1(15Z)/22:6(4Z,7Z,10Z,13Z,16Z,19Z)); TG(14:1(9Z)/24:1(15Z)/O-18:0); TG(14:1(9Z)/18:2(9Z,12Z)/14:1(9Z)); TG(14:1(9Z)/18:2(9Z,12Z)/16:1(9Z)); TG(14:1(9Z)/18:2(9Z,12Z)/18:1(11Z)); TG(14:1(9Z)/18:2(9Z,12Z)/18:1(9Z)); TG(14:1(9Z)/18:2(9Z,12Z)/20:1(11Z)); TG(14:1(9Z)/18:2(9Z,12Z)/20:3(5Z,8Z,11Z)); TG(14:1(9Z)/18:2(9Z,12Z)/22:1(13Z)); TG(14:1(9Z)/18:2(9Z,12Z)/24:1(15Z)); TG(14:1(9Z)/18:2(9Z,12Z)/18:2(9Z,12Z)); TG(14:1(9Z)/18:2(9Z,12Z)/18:3(6Z,9Z,12Z)); TG(14:1(9Z)/18:2(9Z,12Z)/20:2n6); TG(14:1(9Z)/18:2(9Z,12Z)/20:3n6); TG(14:1(9Z)/18:2(9Z,12Z)/20:4(5Z,8Z,11Z,14Z)); TG(14:1(9Z)/18:2(9Z,12Z)/22:2(13Z,16Z)); TG(14:1(9Z)/18:2(9Z,12Z)/22:4(7Z,10Z,13Z,16Z)); TG(14:1(9Z)/18:2(9Z,12Z)/22:5(4Z,7Z,10Z,13Z,16Z)); TG(14:1(9Z)/18:2(9Z,12Z)/18:3(9Z,12Z,15Z)); TG(14:1(9Z)/18:2(9Z,12Z)/18:4(6Z,9Z,12Z,15Z)); TG(14:1(9Z)/18:2(9Z,12Z)/20:4(8Z,11Z,14Z,17Z)); TG(14:1(9Z)/18:2(9Z,12Z)/20:5(5Z,8Z,11Z,14Z,17Z)); TG(14:1(9Z)/18:2(9Z,12Z)/22:5(7Z,10Z,13Z,16Z,19Z)); TG(14:1(9Z)/18:2(9Z,12Z)/22:6(4Z,7Z,10Z,13Z,16Z,19Z)); TG(14:1(9Z)/18:2(9Z,12Z)/O-18:0); TG(14:1(9Z)/18:3(6Z,9Z,12Z)/14:1(9Z)); TG(14:1(9Z)/18:3(6Z,9Z,12Z)/16:1(9Z)); TG(14:1(9Z)/18:3(6Z,9Z,12Z)/18:1(11Z)); TG(14:1(9Z)/18:3(6Z,9Z,12Z)/18:1(9Z)); TG(14:1(9Z)/18:3(6Z,9Z,12Z)/20:1(11Z)); TG(14:1(9Z)/18:3(6Z,9Z,12Z)/20:3(5Z,8Z,11Z)); TG(14:1(9Z)/18:3(6Z,9Z,12Z)/22:1(13Z)); TG(14:1(9Z)/18:3(6Z,9Z,12Z)/24:1(15Z)); TG(14:1(9Z)/18:3(6Z,9Z,12Z)/18:2(9Z,12Z)); TG(14:1(9Z)/18:3(6Z,9Z,12Z)/18:3(6Z,9Z,12Z)); TG(14:1(9Z)/18:3(6Z,9Z,12Z)/20:2n6); TG(14:1(9Z)/18:3(6Z,9Z,12Z)/20:3n6); TG(14:1(9Z)/18:3(6Z,9Z,12Z)/20:4(5Z,8Z,11Z,14Z)); TG(14:1(9Z)/18:3(6Z,9Z,12Z)/22:2(13Z,16Z)); TG(14:1(9Z)/18:3(6Z,9Z,12Z)/22:4(7Z,10Z,13Z,16Z)); TG(14:1(9Z)/18:3(6Z,9Z,12Z)/22:5(4Z,7Z,10Z,13Z,16Z)); TG(14:1(9Z)/18:3(6Z,9Z,12Z)/18:3(9Z,12Z,15Z)); TG(14:1(9Z)/18:3(6Z,9Z,12Z)/18:4(6Z,9Z,12Z,15Z)); TG(14:1(9Z)/18:3(6Z,9Z,12Z)/20:4(8Z,11Z,14Z,17Z)); TG(14:1(9Z)/18:3(6Z,9Z,12Z)/20:5(5Z,8Z,11Z,14Z,17Z)); TG(14:1(9Z)/18:3(6Z,9Z,12Z)/22:5(7Z,10Z,13Z,16Z,19Z)); TG(14:1(9Z)/18:3(6Z,9Z,12Z)/22:6(4Z,7Z,10Z,13Z,16Z,19Z)); TG(14:1(9Z)/18:3(6Z,9Z,12Z)/O-18:0); TG(14:1(9Z)/20:2n6/14:1(9Z)); TG(14:1(9Z)/20:2n6/16:1(9Z)); TG(14:1(9Z)/20:2n6/18:1(11Z)); TG(14:1(9Z)/20:2n6/18:1(9Z)); TG(14:1(9Z)/20:2n6/20:1(11Z)); TG(14:1(9Z)/20:2n6/20:3(5Z,8Z,11Z)); TG(14:1(9Z)/20:2n6/22:1(13Z)); TG(14:1(9Z)/20:2n6/24:1(15Z)); TG(14:1(9Z)/20:2n6/18:2(9Z,12Z)); TG(14:1(9Z)/20:2n6/18:3(6Z,9Z,12Z)); TG(14:1(9Z)/20:2n6/20:2n6); TG(14:1(9Z)/20:2n6/20:3n6); TG(14:1(9Z)/20:2n6/20:4(5Z,8Z,11Z,14Z)); TG(14:1(9Z)/20:2n6/22:2(13Z,16Z)); TG(14:1(9Z)/20:2n6/22:4(7Z,10Z,13Z,16Z)); TG(14:1(9Z)/20:2n6/22:5(4Z,7Z,10Z,13Z,16Z)); TG(14:1(9Z)/20:2n6/18:3(9Z,12Z,15Z)); TG(14:1(9Z)/20:2n6/18:4(6Z,9Z,12Z,15Z)); TG(14:1(9Z)/20:2n6/20:4(8Z,11Z,14Z,17Z)); TG(14:1(9Z)/20:2n6/20:5(5Z,8Z,11Z,14Z,17Z)); TG(14:1(9Z)/20:2n6/22:5(7Z,10Z,13Z,16Z,19Z)); TG(14:1(9Z)/20:2n6/22:6(4Z,7Z,10Z,13Z,16Z,19Z)); TG(14:1(9Z)/20:2n6/O-18:0); TG(14:1(9Z)/20:3n6/14:1(9Z)); TG(14:1(9Z)/20:3n6/16:1(9Z)); TG(14:1(9Z)/20:3n6/18:1(11Z)); TG(14:1(9Z)/20:3n6/18:1(9Z)); TG(14:1(9Z)/20:3n6/20:1(11Z)); TG(14:1(9Z)/20:3n6/20:3(5Z,8Z,11Z)); TG(14:1(9Z)/20:3n6/22:1(13Z)); TG(14:1(9Z)/20:3n6/24:1(15Z)); TG(14:1(9Z)/20:3n6/18:2(9Z,12Z)); TG(14:1(9Z)/20:3n6/18:3(6Z,9Z,12Z)); TG(14:1(9Z)/20:3n6/20:2n6); TG(14:1(9Z)/20:3n6/20:3n6); TG(14:1(9Z)/20:3n6/20:4(5Z,8Z,11Z,14Z)); TG(14:1(9Z)/20:3n6/22:2(13Z,16Z)); TG(14:1(9Z)/20:3n6/22:4(7Z,10Z,13Z,16Z)); TG(14:1(9Z)/20:3n6/22:5(4Z,7Z,10Z,13Z,16Z)); TG(14:1(9Z)/20:3n6/18:3(9Z,12Z,15Z)); TG(14:1(9Z)/20:3n6/18:4(6Z,9Z,12Z,15Z)); TG(14:1(9Z)/20:3n6/20:4(8Z,11Z,14Z,17Z)); TG(14:1(9Z)/20:3n6/20:5(5Z,8Z,11Z,14Z,17Z)); TG(14:1(9Z)/20:3n6/22:5(7Z,10Z,13Z,16Z,19Z)); TG(14:1(9Z)/20:3n6/22:6(4Z,7Z,10Z,13Z,16Z,19Z)); TG(14:1(9Z)/20:3n6/O-18:0); TG(14:1(9Z)/20:4(5Z,8Z,11Z,14Z)/14:1(9Z)); TG(14:1(9Z)/20:4(5Z,8Z,11Z,14Z)/16:1(9Z)); TG(14:1(9Z)/20:4(5Z,8Z,11Z,14Z)/18:1(11Z)); TG(14:1(9Z)/20:4(5Z,8Z,11Z,14Z)/18:1(9Z)); TG(14:1(9Z)/20:4(5Z,8Z,11Z,14Z)/20:1(11Z)); TG(14:1(9Z)/20:4(5Z,8Z,11Z,14Z)/20:3(5Z,8Z,11Z)); TG(14:1(9Z)/20:4(5Z,8Z,11Z,14Z)/22:1(13Z)); TG(14:1(9Z)/20:4(5Z,8Z,11Z,14Z)/24:1(15Z)); TG(14:1(9Z)/20:4(5Z,8Z,11Z,14Z)/18:2(9Z,12Z)); TG(14:1(9Z)/20:4(5Z,8Z,11Z,14Z)/18:3(6Z,9Z,12Z)); TG(14:1(9Z)/20:4(5Z,8Z,11Z,14Z)/20:2n6); TG(14:1(9Z)/20:4(5Z,8Z,11Z,14Z)/20:3n6); TG(14:1(9Z)/20:4(5Z,8Z,11Z,14Z)/20:4(5Z,8Z,11Z,14Z)); TG(14:1(9Z)/20:4(5Z,8Z,11Z,14Z)/22:2(13Z,16Z)); TG(14:1(9Z)/20:4(5Z,8Z,11Z,14Z)/22:4(7Z,10Z,13Z,16Z)); TG(14:1(9Z)/20:4(5Z,8Z,11Z,14Z)/22:5(4Z,7Z,10Z,13Z,16Z)); TG(14:1(9Z)/20:4(5Z,8Z,11Z,14Z)/18:3(9Z,12Z,15Z)); TG(14:1(9Z)/20:4(5Z,8Z,11Z,14Z)/18:4(6Z,9Z,12Z,15Z)); TG(14:1(9Z)/20:4(5Z,8Z,11Z,14Z)/20:4(8Z,11Z,14Z,17Z)); TG(14:1(9Z)/20:4(5Z,8Z,11Z,14Z)/20:5(5Z,8Z,11Z,14Z,17Z)); TG(14:1(9Z)/20:4(5Z,8Z,11Z,14Z)/22:5(7Z,10Z,13Z,16Z,19Z)); TG(14:1(9Z)/20:4(5Z,8Z,11Z,14Z)/22:6(4Z,7Z,10Z,13Z,16Z,19Z)); TG(14:1(9Z)/20:4(5Z,8Z,11Z,14Z)/O-18:0); TG(14:1(9Z)/22:2(13Z,16Z)/14:1(9Z)); TG(14:1(9Z)/22:2(13Z,16Z)/16:1(9Z)); TG(14:1(9Z)/22:2(13Z,16Z)/18:1(11Z)); TG(14:1(9Z)/22:2(13Z,16Z)/18:1(9Z)); TG(14:1(9Z)/22:2(13Z,16Z)/20:1(11Z)); TG(14:1(9Z)/22:2(13Z,16Z)/20:3(5Z,8Z,11Z)); TG(14:1(9Z)/22:2(13Z,16Z)/22:1(13Z)); TG(14:1(9Z)/22:2(13Z,16Z)/24:1(15Z)); TG(14:1(9Z)/22:2(13Z,16Z)/18:2(9Z,12Z)); TG(14:1(9Z)/22:2(13Z,16Z)/18:3(6Z,9Z,12Z)); TG(14:1(9Z)/22:2(13Z,16Z)/20:2n6); TG(14:1(9Z)/22:2(13Z,16Z)/20:3n6); TG(14:1(9Z)/22:2(13Z,16Z)/20:4(5Z,8Z,11Z,14Z)); TG(14:1(9Z)/22:2(13Z,16Z)/22:2(13Z,16Z)); TG(14:1(9Z)/22:2(13Z,16Z)/22:4(7Z,10Z,13Z,16Z)); TG(14:1(9Z)/22:2(13Z,16Z)/22:5(4Z,7Z,10Z,13Z,16Z)); TG(14:1(9Z)/22:2(13Z,16Z)/18:3(9Z,12Z,15Z)); TG(14:1(9Z)/22:2(13Z,16Z)/18:4(6Z,9Z,12Z,15Z)); TG(14:1(9Z)/22:2(13Z,16Z)/20:4(8Z,11Z,14Z,17Z)); TG(14:1(9Z)/22:2(13Z,16Z)/20:5(5Z,8Z,11Z,14Z,17Z)); TG(14:1(9Z)/22:2(13Z,16Z)/22:5(7Z,10Z,13Z,16Z,19Z)); TG(14:1(9Z)/22:2(13Z,16Z)/22:6(4Z,7Z,10Z,13Z,16Z,19Z)); TG(14:1(9Z)/22:2(13Z,16Z)/O-18:0); TG(14:1(9Z)/22:4(7Z,10Z,13Z,16Z)/14:1(9Z)); TG(14:1(9Z)/22:4(7Z,10Z,13Z,16Z)/16:1(9Z)); TG(14:1(9Z)/22:4(7Z,10Z,13Z,16Z)/18:1(11Z)); TG(14:1(9Z)/22:4(7Z,10Z,13Z,16Z)/18:1(9Z)); TG(14:1(9Z)/22:4(7Z,10Z,13Z,16Z)/20:1(11Z)); TG(14:1(9Z)/22:4(7Z,10Z,13Z,16Z)/20:3(5Z,8Z,11Z)); TG(14:1(9Z)/22:4(7Z,10Z,13Z,16Z)/22:1(13Z)); TG(14:1(9Z)/22:4(7Z,10Z,13Z,16Z)/24:1(15Z)); TG(14:1(9Z)/22:4(7Z,10Z,13Z,16Z)/18:2(9Z,12Z)); TG(14:1(9Z)/22:4(7Z,10Z,13Z,16Z)/18:3(6Z,9Z,12Z)); TG(14:1(9Z)/22:4(7Z,10Z,13Z,16Z)/20:2n6); TG(14:1(9Z)/22:4(7Z,10Z,13Z,16Z)/20:3n6); TG(14:1(9Z)/22:4(7Z,10Z,13Z,16Z)/20:4(5Z,8Z,11Z,14Z)); TG(14:1(9Z)/22:4(7Z,10Z,13Z,16Z)/22:2(13Z,16Z)); TG(14:1(9Z)/22:4(7Z,10Z,13Z,16Z)/22:4(7Z,10Z,13Z,16Z)); TG(14:1(9Z)/22:4(7Z,10Z,13Z,16Z)/22:5(4Z,7Z,10Z,13Z,16Z)); TG(14:1(9Z)/22:4(7Z,10Z,13Z,16Z)/18:3(9Z,12Z,15Z)); TG(14:1(9Z)/22:4(7Z,10Z,13Z,16Z)/18:4(6Z,9Z,12Z,15Z)); TG(14:1(9Z)/22:4(7Z,10Z,13Z,16Z)/20:4(8Z,11Z,14Z,17Z)); TG(14:1(9Z)/22:4(7Z,10Z,13Z,16Z)/20:5(5Z,8Z,11Z,14Z,17Z)); TG(14:1(9Z)/22:4(7Z,10Z,13Z,16Z)/22:5(7Z,10Z,13Z,16Z,19Z)); TG(14:1(9Z)/22:4(7Z,10Z,13Z,16Z)/22:6(4Z,7Z,10Z,13Z,16Z,19Z)); TG(14:1(9Z)/22:4(7Z,10Z,13Z,16Z)/O-18:0); TG(14:1(9Z)/22:5(4Z,7Z,10Z,13Z,16Z)/14:1(9Z)); TG(14:1(9Z)/22:5(4Z,7Z,10Z,13Z,16Z)/16:1(9Z)); TG(14:1(9Z)/22:5(4Z,7Z,10Z,13Z,16Z)/18:1(11Z)); TG(14:1(9Z)/22:5(4Z,7Z,10Z,13Z,16Z)/18:1(9Z)); TG(14:1(9Z)/22:5(4Z,7Z,10Z,13Z,16Z)/20:1(11Z)); TG(14:1(9Z)/22:5(4Z,7Z,10Z,13Z,16Z)/20:3(5Z,8Z,11Z)); TG(14:1(9Z)/22:5(4Z,7Z,10Z,13Z,16Z)/22:1(13Z)); TG(14:1(9Z)/22:5(4Z,7Z,10Z,13Z,16Z)/24:1(15Z)); TG(14:1(9Z)/22:5(4Z,7Z,10Z,13Z,16Z)/18:2(9Z,12Z)); TG(14:1(9Z)/22:5(4Z,7Z,10Z,13Z,16Z)/18:3(6Z,9Z,12Z)); TG(14:1(9Z)/22:5(4Z,7Z,10Z,13Z,16Z)/20:2n6); TG(14:1(9Z)/22:5(4Z,7Z,10Z,13Z,16Z)/20:3n6); TG(14:1(9Z)/22:5(4Z,7Z,10Z,13Z,16Z)/20:4(5Z,8Z,11Z,14Z)); TG(14:1(9Z)/22:5(4Z,7Z,10Z,13Z,16Z)/22:2(13Z,16Z)); TG(14:1(9Z)/22:5(4Z,7Z,10Z,13Z,16Z)/22:4(7Z,10Z,13Z,16Z)); TG(14:1(9Z)/22:5(4Z,7Z,10Z,13Z,16Z)/22:5(4Z,7Z,10Z,13Z,16Z)); TG(14:1(9Z)/22:5(4Z,7Z,10Z,13Z,16Z)/18:3(9Z,12Z,15Z)); TG(14:1(9Z)/22:5(4Z,7Z,10Z,13Z,16Z)/18:4(6Z,9Z,12Z,15Z)); TG(14:1(9Z)/22:5(4Z,7Z,10Z,13Z,16Z)/20:4(8Z,11Z,14Z,17Z)); TG(14:1(9Z)/22:5(4Z,7Z,10Z,13Z,16Z)/20:5(5Z,8Z,11Z,14Z,17Z)); TG(14:1(9Z)/22:5(4Z,7Z,10Z,13Z,16Z)/22:5(7Z,10Z,13Z,16Z,19Z)); TG(14:1(9Z)/22:5(4Z,7Z,10Z,13Z,16Z)/22:6(4Z,7Z,10Z,13Z,16Z,19Z)); TG(14:1(9Z)/22:5(4Z,7Z,10Z,13Z,16Z)/O-18:0); TG(14:1(9Z)/18:3(9Z,12Z,15Z)/14:1(9Z)); TG(14:1(9Z)/18:3(9Z,12Z,15Z)/16:1(9Z)); TG(14:1(9Z)/18:3(9Z,12Z,15Z)/18:1(11Z)); TG(14:1(9Z)/18:3(9Z,12Z,15Z)/18:1(9Z)); TG(14:1(9Z)/18:3(9Z,12Z,15Z)/20:1(11Z)); TG(14:1(9Z)/18:3(9Z,12Z,15Z)/20:3(5Z,8Z,11Z)); TG(14:1(9Z)/18:3(9Z,12Z,15Z)/22:1(13Z)); TG(14:1(9Z)/18:3(9Z,12Z,15Z)/24:1(15Z)); TG(14:1(9Z)/18:3(9Z,12Z,15Z)/18:2(9Z,12Z)); TG(14:1(9Z)/18:3(9Z,12Z,15Z)/18:3(6Z,9Z,12Z)); TG(14:1(9Z)/18:3(9Z,12Z,15Z)/20:2n6); TG(14:1(9Z)/18:3(9Z,12Z,15Z)/20:3n6); TG(14:1(9Z)/18:3(9Z,12Z,15Z)/20:4(5Z,8Z,11Z,14Z)); TG(14:1(9Z)/18:3(9Z,12Z,15Z)/22:2(13Z,16Z)); TG(14:1(9Z)/18:3(9Z,12Z,15Z)/22:4(7Z,10Z,13Z,16Z)); TG(14:1(9Z)/18:3(9Z,12Z,15Z)/22:5(4Z,7Z,10Z,13Z,16Z)); TG(14:1(9Z)/18:3(9Z,12Z,15Z)/18:3(9Z,12Z,15Z)); TG(14:1(9Z)/18:3(9Z,12Z,15Z)/18:4(6Z,9Z,12Z,15Z)); TG(14:1(9Z)/18:3(9Z,12Z,15Z)/20:4(8Z,11Z,14Z,17Z)); TG(14:1(9Z)/18:3(9Z,12Z,15Z)/20:5(5Z,8Z,11Z,14Z,17Z)); TG(14:1(9Z)/18:3(9Z,12Z,15Z)/22:5(7Z,10Z,13Z,16Z,19Z)); TG(14:1(9Z)/18:3(9Z,12Z,15Z)/22:6(4Z,7Z,10Z,13Z,16Z,19Z)); TG(14:1(9Z)/18:3(9Z,12Z,15Z)/O-18:0); TG(14:1(9Z)/18:4(6Z,9Z,12Z,15Z)/14:1(9Z)); TG(14:1(9Z)/18:4(6Z,9Z,12Z,15Z)/16:1(9Z)); TG(14:1(9Z)/18:4(6Z,9Z,12Z,15Z)/18:1(11Z)); TG(14:1(9Z)/18:4(6Z,9Z,12Z,15Z)/18:1(9Z)); TG(14:1(9Z)/18:4(6Z,9Z,12Z,15Z)/20:1(11Z)); TG(14:1(9Z)/18:4(6Z,9Z,12Z,15Z)/20:3(5Z,8Z,11Z)); TG(14:1(9Z)/18:4(6Z,9Z,12Z,15Z)/22:1(13Z)); TG(14:1(9Z)/18:4(6Z,9Z,12Z,15Z)/24:1(15Z)); TG(14:1(9Z)/18:4(6Z,9Z,12Z,15Z)/18:2(9Z,12Z)); TG(14:1(9Z)/18:4(6Z,9Z,12Z,15Z)/18:3(6Z,9Z,12Z)); TG(14:1(9Z)/18:4(6Z,9Z,12Z,15Z)/20:2n6); TG(14:1(9Z)/18:4(6Z,9Z,12Z,15Z)/20:3n6); TG(14:1(9Z)/18:4(6Z,9Z,12Z,15Z)/20:4(5Z,8Z,11Z,14Z)); TG(14:1(9Z)/18:4(6Z,9Z,12Z,15Z)/22:2(13Z,16Z)); TG(14:1(9Z)/18:4(6Z,9Z,12Z,15Z)/22:4(7Z,10Z,13Z,16Z)); TG(14:1(9Z)/18:4(6Z,9Z,12Z,15Z)/22:5(4Z,7Z,10Z,13Z,16Z)); TG(14:1(9Z)/18:4(6Z,9Z,12Z,15Z)/18:3(9Z,12Z,15Z)); TG(14:1(9Z)/18:4(6Z,9Z,12Z,15Z)/18:4(6Z,9Z,12Z,15Z)); TG(14:1(9Z)/18:4(6Z,9Z,12Z,15Z)/20:4(8Z,11Z,14Z,17Z)); TG(14:1(9Z)/18:4(6Z,9Z,12Z,15Z)/20:5(5Z,8Z,11Z,14Z,17Z)); TG(14:1(9Z)/18:4(6Z,9Z,12Z,15Z)/22:5(7Z,10Z,13Z,16Z,19Z)); TG(14:1(9Z)/18:4(6Z,9Z,12Z,15Z)/22:6(4Z,7Z,10Z,13Z,16Z,19Z)); TG(14:1(9Z)/18:4(6Z,9Z,12Z,15Z)/O-18:0); TG(14:1(9Z)/20:4(8Z,11Z,14Z,17Z)/14:1(9Z)); TG(14:1(9Z)/20:4(8Z,11Z,14Z,17Z)/16:1(9Z)); TG(14:1(9Z)/20:4(8Z,11Z,14Z,17Z)/18:1(11Z)); TG(14:1(9Z)/20:4(8Z,11Z,14Z,17Z)/18:1(9Z)); TG(14:1(9Z)/20:4(8Z,11Z,14Z,17Z)/20:1(11Z)); TG(14:1(9Z)/20:4(8Z,11Z,14Z,17Z)/20:3(5Z,8Z,11Z)); TG(14:1(9Z)/20:4(8Z,11Z,14Z,17Z)/22:1(13Z)); TG(14:1(9Z)/20:4(8Z,11Z,14Z,17Z)/24:1(15Z)); TG(14:1(9Z)/20:4(8Z,11Z,14Z,17Z)/18:2(9Z,12Z)); TG(14:1(9Z)/20:4(8Z,11Z,14Z,17Z)/18:3(6Z,9Z,12Z)); TG(14:1(9Z)/20:4(8Z,11Z,14Z,17Z)/20:2n6); TG(14:1(9Z)/20:4(8Z,11Z,14Z,17Z)/20:3n6); TG(14:1(9Z)/20:4(8Z,11Z,14Z,17Z)/20:4(5Z,8Z,11Z,14Z)); TG(14:1(9Z)/20:4(8Z,11Z,14Z,17Z)/22:2(13Z,16Z)); TG(14:1(9Z)/20:4(8Z,11Z,14Z,17Z)/22:4(7Z,10Z,13Z,16Z)); TG(14:1(9Z)/20:4(8Z,11Z,14Z,17Z)/22:5(4Z,7Z,10Z,13Z,16Z)); TG(14:1(9Z)/20:4(8Z,11Z,14Z,17Z)/18:3(9Z,12Z,15Z)); TG(14:1(9Z)/20:4(8Z,11Z,14Z,17Z)/18:4(6Z,9Z,12Z,15Z)); TG(14:1(9Z)/20:4(8Z,11Z,14Z,17Z)/20:4(8Z,11Z,14Z,17Z)); TG(14:1(9Z)/20:4(8Z,11Z,14Z,17Z)/20:5(5Z,8Z,11Z,14Z,17Z)); TG(14:1(9Z)/20:4(8Z,11Z,14Z,17Z)/22:5(7Z,10Z,13Z,16Z,19Z)); TG(14:1(9Z)/20:4(8Z,11Z,14Z,17Z)/22:6(4Z,7Z,10Z,13Z,16Z,19Z)); TG(14:1(9Z)/20:4(8Z,11Z,14Z,17Z)/O-18:0); TG(14:1(9Z)/20:5(5Z,8Z,11Z,14Z,17Z)/14:1(9Z)); TG(14:1(9Z)/20:5(5Z,8Z,11Z,14Z,17Z)/16:1(9Z)); TG(14:1(9Z)/20:5(5Z,8Z,11Z,14Z,17Z)/18:1(11Z)); TG(14:1(9Z)/20:5(5Z,8Z,11Z,14Z,17Z)/18:1(9Z)); TG(14:1(9Z)/20:5(5Z,8Z,11Z,14Z,17Z)/20:1(11Z)); TG(14:1(9Z)/20:5(5Z,8Z,11Z,14Z,17Z)/20:3(5Z,8Z,11Z)); TG(14:1(9Z)/20:5(5Z,8Z,11Z,14Z,17Z)/22:1(13Z)); TG(14:1(9Z)/20:5(5Z,8Z,11Z,14Z,17Z)/24:1(15Z)); TG(14:1(9Z)/20:5(5Z,8Z,11Z,14Z,17Z)/18:2(9Z,12Z)); TG(14:1(9Z)/20:5(5Z,8Z,11Z,14Z,17Z)/18:3(6Z,9Z,12Z)); TG(14:1(9Z)/20:5(5Z,8Z,11Z,14Z,17Z)/20:2n6); TG(14:1(9Z)/20:5(5Z,8Z,11Z,14Z,17Z)/20:3n6); TG(14:1(9Z)/20:5(5Z,8Z,11Z,14Z,17Z)/20:4(5Z,8Z,11Z,14Z)); TG(14:1(9Z)/20:5(5Z,8Z,11Z,14Z,17Z)/22:2(13Z,16Z)); TG(14:1(9Z)/20:5(5Z,8Z,11Z,14Z,17Z)/22:4(7Z,10Z,13Z,16Z)); TG(14:1(9Z)/20:5(5Z,8Z,11Z,14Z,17Z)/22:5(4Z,7Z,10Z,13Z,16Z)); TG(14:1(9Z)/20:5(5Z,8Z,11Z,14Z,17Z)/18:3(9Z,12Z,15Z)); TG(14:1(9Z)/20:5(5Z,8Z,11Z,14Z,17Z)/18:4(6Z,9Z,12Z,15Z)); TG(14:1(9Z)/20:5(5Z,8Z,11Z,14Z,17Z)/20:4(8Z,11Z,14Z,17Z)); TG(14:1(9Z)/20:5(5Z,8Z,11Z,14Z,17Z)/20:5(5Z,8Z,11Z,14Z,17Z)); TG(14:1(9Z)/20:5(5Z,8Z,11Z,14Z,17Z)/22:5(7Z,10Z,13Z,16Z,19Z)); TG(14:1(9Z)/20:5(5Z,8Z,11Z,14Z,17Z)/22:6(4Z,7Z,10Z,13Z,16Z,19Z)); TG(14:1(9Z)/20:5(5Z,8Z,11Z,14Z,17Z)/O-18:0); TG(14:1(9Z)/22:5(7Z,10Z,13Z,16Z,19Z)/14:1(9Z)); TG(14:1(9Z)/22:5(7Z,10Z,13Z,16Z,19Z)/16:1(9Z)); TG(14:1(9Z)/22:5(7Z,10Z,13Z,16Z,19Z)/18:1(11Z)); TG(14:1(9Z)/22:5(7Z,10Z,13Z,16Z,19Z)/18:1(9Z)); TG(14:1(9Z)/22:5(7Z,10Z,13Z,16Z,19Z)/20:1(11Z)); TG(14:1(9Z)/22:5(7Z,10Z,13Z,16Z,19Z)/20:3(5Z,8Z,11Z)); TG(14:1(9Z)/22:5(7Z,10Z,13Z,16Z,19Z)/22:1(13Z)); TG(14:1(9Z)/22:5(7Z,10Z,13Z,16Z,19Z)/24:1(15Z)); TG(14:1(9Z)/22:5(7Z,10Z,13Z,16Z,19Z)/18:2(9Z,12Z)); TG(14:1(9Z)/22:5(7Z,10Z,13Z,16Z,19Z)/18:3(6Z,9Z,12Z)); TG(14:1(9Z)/22:5(7Z,10Z,13Z,16Z,19Z)/20:2n6); TG(14:1(9Z)/22:5(7Z,10Z,13Z,16Z,19Z)/20:3n6); TG(14:1(9Z)/22:5(7Z,10Z,13Z,16Z,19Z)/20:4(5Z,8Z,11Z,14Z)); TG(14:1(9Z)/22:5(7Z,10Z,13Z,16Z,19Z)/22:2(13Z,16Z)); TG(14:1(9Z)/22:5(7Z,10Z,13Z,16Z,19Z)/22:4(7Z,10Z,13Z,16Z)); TG(14:1(9Z)/22:5(7Z,10Z,13Z,16Z,19Z)/22:5(4Z,7Z,10Z,13Z,16Z)); TG(14:1(9Z)/22:5(7Z,10Z,13Z,16Z,19Z)/18:3(9Z,12Z,15Z)); TG(14:1(9Z)/22:5(7Z,10Z,13Z,16Z,19Z)/18:4(6Z,9Z,12Z,15Z)); TG(14:1(9Z)/22:5(7Z,10Z,13Z,16Z,19Z)/20:4(8Z,11Z,14Z,17Z)); TG(14:1(9Z)/22:5(7Z,10Z,13Z,16Z,19Z)/20:5(5Z,8Z,11Z,14Z,17Z)); TG(14:1(9Z)/22:5(7Z,10Z,13Z,16Z,19Z)/22:5(7Z,10Z,13Z,16Z,19Z)); TG(14:1(9Z)/22:5(7Z,10Z,13Z,16Z,19Z)/22:6(4Z,7Z,10Z,13Z,16Z,19Z)); TG(14:1(9Z)/22:5(7Z,10Z,13Z,16Z,19Z)/O-18:0); TG(14:1(9Z)/22:6(4Z,7Z,10Z,13Z,16Z,19Z)/14:1(9Z)); TG(14:1(9Z)/22:6(4Z,7Z,10Z,13Z,16Z,19Z)/16:1(9Z)); TG(14:1(9Z)/22:6(4Z,7Z,10Z,13Z,16Z,19Z)/18:1(11Z)); TG(14:1(9Z)/22:6(4Z,7Z,10Z,13Z,16Z,19Z)/18:1(9Z)); TG(14:1(9Z)/22:6(4Z,7Z,10Z,13Z,16Z,19Z)/20:1(11Z)); TG(14:1(9Z)/22:6(4Z,7Z,10Z,13Z,16Z,19Z)/20:3(5Z,8Z,11Z)); TG(14:1(9Z)/22:6(4Z,7Z,10Z,13Z,16Z,19Z)/22:1(13Z)); TG(14:1(9Z)/22:6(4Z,7Z,10Z,13Z,16Z,19Z)/24:1(15Z)); TG(14:1(9Z)/22:6(4Z,7Z,10Z,13Z,16Z,19Z)/18:2(9Z,12Z)); TG(14:1(9Z)/22:6(4Z,7Z,10Z,13Z,16Z,19Z)/18:3(6Z,9Z,12Z)); TG(14:1(9Z)/22:6(4Z,7Z,10Z,13Z,16Z,19Z)/20:2n6); TG(14:1(9Z)/22:6(4Z,7Z,10Z,13Z,16Z,19Z)/20:3n6); TG(14:1(9Z)/22:6(4Z,7Z,10Z,13Z,16Z,19Z)/20:4(5Z,8Z,11Z,14Z)); TG(14:1(9Z)/22:6(4Z,7Z,10Z,13Z,16Z,19Z)/22:2(13Z,16Z)); TG(14:1(9Z)/22:6(4Z,7Z,10Z,13Z,16Z,19Z)/22:4(7Z,10Z,13Z,16Z)); TG(14:1(9Z)/22:6(4Z,7Z,10Z,13Z,16Z,19Z)/22:5(4Z,7Z,10Z,13Z,16Z)); TG(14:1(9Z)/22:6(4Z,7Z,10Z,13Z,16Z,19Z)/18:3(9Z,12Z,15Z)); TG(14:1(9Z)/22:6(4Z,7Z,10Z,13Z,16Z,19Z)/18:4(6Z,9Z,12Z,15Z)); TG(14:1(9Z)/22:6(4Z,7Z,10Z,13Z,16Z,19Z)/20:4(8Z,11Z,14Z,17Z)); TG(14:1(9Z)/22:6(4Z,7Z,10Z,13Z,16Z,19Z)/20:5(5Z,8Z,11Z,14Z,17Z)); TG(14:1(9Z)/22:6(4Z,7Z,10Z,13Z,16Z,19Z)/22:5(7Z,10Z,13Z,16Z,19Z)); TG(14:1(9Z)/22:6(4Z,7Z,10Z,13Z,16Z,19Z)/22:6(4Z,7Z,10Z,13Z,16Z,19Z)); TG(14:1(9Z)/22:6(4Z,7Z,10Z,13Z,16Z,19Z)/O-18:0); TG(14:1(9Z)/O-18:0/14:1(9Z)); TG(14:1(9Z)/O-18:0/16:1(9Z)); TG(14:1(9Z)/O-18:0/18:1(11Z)); TG(14:1(9Z)/O-18:0/18:1(9Z)); TG(14:1(9Z)/O-18:0/20:1(11Z)); TG(14:1(9Z)/O-18:0/20:3(5Z,8Z,11Z)); TG(14:1(9Z)/O-18:0/22:1(13Z)); TG(14:1(9Z)/O-18:0/24:1(15Z)); TG(14:1(9Z)/O-18:0/18:2(9Z,12Z)); TG(14:1(9Z)/O-18:0/18:3(6Z,9Z,12Z)); TG(14:1(9Z)/O-18:0/20:2n6); TG(14:1(9Z)/O-18:0/20:3n6); TG(14:1(9Z)/O-18:0/20:4(5Z,8Z,11Z,14Z)); TG(14:1(9Z)/O-18:0/22:2(13Z,16Z)); TG(14:1(9Z)/O-18:0/22:4(7Z,10Z,13Z,16Z)); TG(14:1(9Z)/O-18:0/22:5(4Z,7Z,10Z,13Z,16Z)); TG(14:1(9Z)/O-18:0/18:3(9Z,12Z,15Z)); TG(14:1(9Z)/O-18:0/18:4(6Z,9Z,12Z,15Z)); TG(14:1(9Z)/O-18:0/20:4(8Z,11Z,14Z,17Z)); TG(14:1(9Z)/O-18:0/20:5(5Z,8Z,11Z,14Z,17Z)); TG(14:1(9Z)/O-18:0/22:5(7Z,10Z,13Z,16Z,19Z)); TG(14:1(9Z)/O-18:0/22:6(4Z,7Z,10Z,13Z,16Z,19Z)); TG(16:1(9Z)/14:0/20:1(11Z)); TG(16:1(9Z)/14:0/20:3(5Z,8Z,11Z)); TG(16:1(9Z)/14:0/22:1(13Z)); TG(16:1(9Z)/14:0/24:1(15Z)); TG(16:1(9Z)/14:0/18:3(6Z,9Z,12Z)); TG(16:1(9Z)/14:0/20:2n6); TG(16:1(9Z)/14:0/20:3n6); TG(16:1(9Z)/14:0/20:4(5Z,8Z,11Z,14Z)); TG(16:1(9Z)/14:0/22:2(13Z,16Z)); TG(16:1(9Z)/14:0/22:4(7Z,10Z,13Z,16Z)); TG(16:1(9Z)/14:0/22:5(4Z,7Z,10Z,13Z,16Z)); TG(16:1(9Z)/14:0/18:3(9Z,12Z,15Z)); TG(16:1(9Z)/14:0/18:4(6Z,9Z,12Z,15Z)); TG(16:1(9Z)/14:0/20:4(8Z,11Z,14Z,17Z)); TG(16:1(9Z)/14:0/20:5(5Z,8Z,11Z,14Z,17Z)); TG(16:1(9Z)/14:0/22:5(7Z,10Z,13Z,16Z,19Z)); TG(16:1(9Z)/14:0/22:6(4Z,7Z,10Z,13Z,16Z,19Z)); TG(16:1(9Z)/14:0/O-18:0); TG(16:1(9Z)/15:0/16:1(9Z)); TG(16:1(9Z)/15:0/18:1(11Z)); TG(16:1(9Z)/15:0/18:1(9Z)); TG(16:1(9Z)/15:0/20:1(11Z)); TG(16:1(9Z)/15:0/20:3(5Z,8Z,11Z)); TG(16:1(9Z)/15:0/22:1(13Z)); TG(16:1(9Z)/15:0/24:1(15Z)); TG(16:1(9Z)/15:0/18:2(9Z,12Z)); TG(16:1(9Z)/15:0/18:3(6Z,9Z,12Z)); TG(16:1(9Z)/15:0/20:2n6); TG(16:1(9Z)/15:0/20:3n6); TG(16:1(9Z)/15:0/20:4(5Z,8Z,11Z,14Z)); TG(16:1(9Z)/15:0/22:2(13Z,16Z)); TG(16:1(9Z)/15:0/22:4(7Z,10Z,13Z,16Z)); TG(16:1(9Z)/15:0/22:5(4Z,7Z,10Z,13Z,16Z)); TG(16:1(9Z)/15:0/18:3(9Z,12Z,15Z)); TG(16:1(9Z)/15:0/18:4(6Z,9Z,12Z,15Z)); TG(16:1(9Z)/15:0/20:4(8Z,11Z,14Z,17Z)); TG(16:1(9Z)/15:0/20:5(5Z,8Z,11Z,14Z,17Z)); TG(16:1(9Z)/15:0/22:5(7Z,10Z,13Z,16Z,19Z)); TG(16:1(9Z)/15:0/22:6(4Z,7Z,10Z,13Z,16Z,19Z)); TG(16:1(9Z)/15:0/O-18:0); TG(16:1(9Z)/16:0/16:1(9Z)); TG(16:1(9Z)/16:0/18:1(9Z)); TG(16:1(9Z)/16:0/20:1(11Z)); TG(16:1(9Z)/16:0/20:3(5Z,8Z,11Z)); TG(16:1(9Z)/16:0/22:1(13Z)); TG(16:1(9Z)/16:0/24:1(15Z)); TG(16:1(9Z)/16:0/18:2(9Z,12Z)); TG(16:1(9Z)/16:0/18:3(6Z,9Z,12Z)); TG(16:1(9Z)/16:0/20:2n6); TG(16:1(9Z)/16:0/20:3n6); TG(16:1(9Z)/16:0/20:4(5Z,8Z,11Z,14Z)); TG(16:1(9Z)/16:0/22:2(13Z,16Z)); TG(16:1(9Z)/16:0/22:4(7Z,10Z,13Z,16Z)); TG(16:1(9Z)/16:0/22:5(4Z,7Z,10Z,13Z,16Z)); TG(16:1(9Z)/16:0/18:4(6Z,9Z,12Z,15Z)); TG(16:1(9Z)/16:0/20:4(8Z,11Z,14Z,17Z)); TG(16:1(9Z)/16:0/20:5(5Z,8Z,11Z,14Z,17Z)); TG(16:1(9Z)/16:0/22:5(7Z,10Z,13Z,16Z,19Z)); TG(16:1(9Z)/16:0/22:6(4Z,7Z,10Z,13Z,16Z,19Z)); TG(16:1(9Z)/16:0/O-18:0); TG(16:1(9Z)/18:0/16:1(9Z)); TG(16:1(9Z)/18:0/20:3(5Z,8Z,11Z)); TG(16:1(9Z)/18:0/22:1(13Z)); TG(16:1(9Z)/18:0/24:1(15Z)); TG(16:1(9Z)/18:0/18:3(6Z,9Z,12Z)); TG(16:1(9Z)/18:0/20:2n6); TG(16:1(9Z)/18:0/20:3n6); TG(16:1(9Z)/18:0/22:2(13Z,16Z)); TG(16:1(9Z)/18:0/22:4(7Z,10Z,13Z,16Z)); TG(16:1(9Z)/18:0/22:5(4Z,7Z,10Z,13Z,16Z)); TG(16:1(9Z)/18:0/18:3(9Z,12Z,15Z)); TG(16:1(9Z)/18:0/18:4(6Z,9Z,12Z,15Z)); TG(16:1(9Z)/18:0/20:4(8Z,11Z,14Z,17Z)); TG(16:1(9Z)/18:0/20:5(5Z,8Z,11Z,14Z,17Z))